Transport, Inner Membrane in an organism or community that the file does not name (part 1 of 2)
Subsystem of SRR9205777.asm1 (Gibbons-Lab/2021_microbiome_course_data), a genome-scale metabolic model of an organism or community that the file does not name. It holds 210 reactions and 77 genes.
The model file names no subsystems; reactions are grouped by the subsystem or pathway that their identifiers have in BiGG, VMH, KEGG or MetaCyc, so a group may be only a fragment of its pathway.

1. 1,2 diacylglycerol transport via flipping (periplasm to cytoplasm, n-C12:0)
   1,2-Diacyl-sn-glycerol (didodecanoyl, n-C12:0) [periplasm] => 1,2-Diacyl-sn-glycerol (didodecanoyl, n-C12:0) [cytosol]

2. 1,2 diacylglycerol transport via flipping (periplasm to cytoplasm, n-C14:0)
   1,2-Diacyl-sn-glycerol (ditetradecanoyl, n-C14:0) [periplasm] => 1,2-Diacyl-sn-glycerol (ditetradecanoyl, n-C14:0) [cytosol]

3. 1,2 diacylglycerol transport via flipping (periplasm to cytoplasm, n-C14:1)
   1,2-Diacyl-sn-glycerol (ditetradec-7-enoyl, n-C14:1) [periplasm] => 1,2-Diacyl-sn-glycerol (ditetradec-7-enoyl, n-C14:1) [cytosol]

4. 1,2 diacylglycerol transport via flipping (periplasm to cytoplasm, n-C16:0)
   1,2-Diacyl-sn-glycerol (dihexadecanoyl, n-C16:0) [periplasm] => 1,2-Diacyl-sn-glycerol (dihexadecanoyl, n-C16:0) [cytosol]

5. 1,2 diacylglycerol transport via flipping (periplasm to cytoplasm, n-C16:1)
   1,2-Diacyl-sn-glycerol (dihexadec-9-enoyl, n-C16:1) [periplasm] => 1,2-Diacyl-sn-glycerol (dihexadec-9-enoyl, n-C16:1) [cytosol]

6. 1,2 diacylglycerol transport via flipping (periplasm to cytoplasm, n-C18:0)
   1,2-Diacyl-sn-glycerol (dioctadecanoyl, n-C18:0) [periplasm] => 1,2-Diacyl-sn-glycerol (dioctadecanoyl, n-C18:0) [cytosol]

7. 1,2 diacylglycerol transport via flipping (periplasm to cytoplasm, n-C18:1)
   1,2-Diacyl-sn-glycerol (dioctadec-11-enoyl, n-C18:1) [periplasm] => 1,2-Diacyl-sn-glycerol (dioctadec-11-enoyl, n-C18:1) [cytosol]

8. (R)-Propane-1,2-diol facilitated transport (periplasm)
   (R)-Propane-1,2-diol [periplasm] <=> (R)-Propane-1,2-diol [cytosol]
   Genes: k141_65_76

9. (S)-Propane-1,2-diol facilitated transport (periplasm)
   (S)-Propane-1,2-diol [periplasm] <=> (S)-Propane-1,2-diol [cytosol]
   Genes: k141_65_76

10. 2 5 diketo D gluconate transport via proton symport  reversible  periplasm
   2,5-diketo-D-gluconate [periplasm] + H+ [periplasm] => 2,5-diketo-D-gluconate [cytosol] + H+ [cytosol]

11. 2-Acyl-sn-glycero-3-phosphoethanolamine (n-C12:0) transporter via facilitated diffusion (periplasm)
   2-Acyl-sn-glycero-3-phosphoethanolamine (n-C12:0) [periplasm] => 2-Acyl-sn-glycero-3-phosphoethanolamine (n-C12:0) [cytosol]

12. 2-Acyl-sn-glycero-3-phosphoethanolamine (n-C14:0) transporter via facilitated diffusion (periplasm)
   2-Acyl-sn-glycero-3-phosphoethanolamine (n-C14:0) [periplasm] => 2-Acyl-sn-glycero-3-phosphoethanolamine (n-C14:0) [cytosol]

13. 2-Acyl-sn-glycero-3-phosphoethanolamine (n-C14:1) transporter via facilitated diffusion (periplasm)
   2-Acyl-sn-glycero-3-phosphoethanolamine (n-C14:1) [periplasm] => 2-Acyl-sn-glycero-3-phosphoethanolamine (n-C14:1) [cytosol]

14. 2-Acyl-sn-glycero-3-phosphoethanolamine (n-C16:1) transporter via facilitated diffusion (periplasm)
   2-Acyl-sn-glycero-3-phosphoethanolamine (n-C16:1) [periplasm] => 2-Acyl-sn-glycero-3-phosphoethanolamine (n-C16:1) [cytosol]

15. 2-Acyl-sn-glycero-3-phosphoethanolamine (n-C18:0) transporter via facilitated diffusion (periplasm)
   2-Acyl-sn-glycero-3-phosphoethanolamine (n-C18:0) [periplasm] => 2-Acyl-sn-glycero-3-phosphoethanolamine (n-C18:0) [cytosol]

16. 2-Acyl-sn-glycero-3-phosphoethanolamine (n-C18:1) transporter via facilitated diffusion (periplasm)
   2-Acyl-sn-glycero-3-phosphoethanolamine (n-C18:1) [periplasm] => 2-Acyl-sn-glycero-3-phosphoethanolamine (n-C18:1) [cytosol]

17. 2-Acyl-sn-glycero-3-phosphoglycerol (n-C12:0) transporter via facilitated diffusion (periplasm)
   2-Acyl-sn-glycero-3-phosphoglycerol (n-C12:0) [periplasm] => 2-Acyl-sn-glycero-3-phosphoglycerol (n-C12:0) [cytosol]

18. 2-Acyl-sn-glycero-3-phosphoglycerol (n-C14:1) transporter via facilitated diffusion (periplasm)
   2-Acyl-sn-glycero-3-phosphoglycerol (n-C14:1) [periplasm] => 2-Acyl-sn-glycero-3-phosphoglycerol (n-C14:1) [cytosol]

19. 2-Acyl-sn-glycero-3-phosphoglycerol (n-C16:0) transporter via facilitated diffusion (periplasm)
   2-Acyl-sn-glycero-3-phosphoglycerol (n-C16:0) [periplasm] => 2-Acyl-sn-glycero-3-phosphoglycerol (n-C16:0) [cytosol]

20. 2-Acyl-sn-glycero-3-phosphoglycerol (n-C16:1) transporter via facilitated diffusion (periplasm)
   2-Acyl-sn-glycero-3-phosphoglycerol (n-C16:1) [periplasm] => 2-Acyl-sn-glycero-3-phosphoglycerol (n-C16:1) [cytosol]

21. 2-Acyl-sn-glycero-3-phosphoglycerol (n-C18:1) transporter via facilitated diffusion (periplasm)
   2-Acyl-sn-glycero-3-phosphoglycerol (n-C18:1) [periplasm] => 2-Acyl-sn-glycero-3-phosphoglycerol (n-C18:1) [cytosol]

22. 2 ketogluconate transporter
   2-Dehydro-D-gluconate [periplasm] + H+ [periplasm] => 2-Dehydro-D-gluconate [cytosol] + H+ [cytosol]

23. 4 Oxopentanoate transport via Na symport
   4 Oxopentanoate [periplasm] + Sodium [periplasm] => 4 Oxopentanoate [cytosol] + Sodium [cytosol]

24. Acetaldehyde reversible transport (periplasm)
   Acetaldehyde [periplasm] <=> Acetaldehyde [cytosol]
   Genes: none (spontaneous)

25. N-Acetyl-D-glucosamine transport via PEP:Pyr PTS  (periplasm)
   N-Acetyl-D-glucosamine [periplasm] + Phosphoenolpyruvate [cytosol] => N-Acetyl-D-glucosamine 6-phosphate [cytosol] + Pyruvate [cytosol]
   Genes: k141_63_18

26. Adenine transport via proton symport (reversible) (periplasm)
   Adenine [periplasm] + H+ [periplasm] => Adenine [cytosol] + H+ [cytosol]
   Genes: k141_32_57

27. Adenosine transport in via proton symport (periplasm)
   Adenosine [periplasm] + H+ [periplasm] => Adenosine [cytosol] + H+ [cytosol]
   Genes: k141_38_78

28. D-alanyl-D-alanine (DalaDala) transport via ABC system (periplasm)
   D-Alanyl-D-alanine [periplasm] + ATP [cytosol] + H2O [cytosol] => ADP [cytosol] + D-Alanyl-D-alanine [cytosol] + H+ [cytosol] + Phosphate [cytosol]
   Genes: k141_16_133

29. L-alanine transport via ABC system (periplasm)
   L-Alanine [periplasm] + ATP [cytosol] + H2O [cytosol] => ADP [cytosol] + L-Alanine [cytosol] + H+ [cytosol] + Phosphate [cytosol]
   Genes: k141_38_97 or k141_7_6 or (k141_48_101 and k141_7_6)

30. Ampicilin transport  periplasm
   Ampicillin [periplasm] => Ampicillin [cytosol]

31. L-arginine transport via ABC system (periplasm), EC 3.6.3.21
   L-Arginine [periplasm] + ATP [cytosol] + H2O [cytosol] => ADP [cytosol] + L-Arginine [cytosol] + H+ [cytosol] + Phosphate [cytosol]
   Genes: k141_25_124 or k141_25_21 or k141_27_54 or k141_66_70

32. L-aspartate transport via ABC system (periplasm), EC 3.6.3.21
   L-Aspartate [periplasm] + ATP [cytosol] + H2O [cytosol] => ADP [cytosol] + L-Aspartate [cytosol] + H+ [cytosol] + Phosphate [cytosol]
   Genes: k141_66_70 or k141_7_8

33. L-aspartate uptake via facillitated diffusion
   L-Aspartate [periplasm] <=> L-Aspartate [cytosol]
   Genes: k141_78_32

34. Succinate:aspartate antiporter (periplasm)
   L-Aspartate [periplasm] + Succinate [cytosol] <=> L-Aspartate [cytosol] + Succinate [periplasm]
   Genes: k141_81_128

35. Succinate transport via diffusion in (periplasm)
   Succinate [periplasm] <=> Succinate [cytosol]
   Genes: k141_78_32

36. Succinate:fumarate antiporter (periplasm)
   Fumarate [periplasm] + Succinate [cytosol] <=> Fumarate [cytosol] + Succinate [periplasm]
   Genes: k141_81_128

37. Fumarate transport via diffusion in (periplasm)
   Fumarate [periplasm] <=> Fumarate [cytosol]
   Genes: k141_78_32

38. Succintate transport via proton symport (3 H) (periplasm)
   3 H+ [periplasm] + Succinate [periplasm] => 3 H+ [cytosol] + Succinate [cytosol]
   Genes: k141_81_128

39. Succinate:malate antiporter (periplasm)
   L-Malate [periplasm] + Succinate [cytosol] <=> L-Malate [cytosol] + Succinate [periplasm]
   Genes: k141_81_128

40. Succinate:D-tartrate antiporter (periplasm)
   Succinate [cytosol] + D-tartrate [periplasm] <=> Succinate [periplasm] + D-tartrate [cytosol]
   Genes: k141_81_128

41. D Tartrate facilitated transport periplasm
   D-tartrate [periplasm] <=> D-tartrate [cytosol]
   Genes: k141_29_50

42. L-asparate transport via proton symport (3 H) (periplasm)
   L-Aspartate [periplasm] + 3 H+ [periplasm] => L-Aspartate [cytosol] + 3 H+ [cytosol]
   Genes: k141_81_128

43. L-aspartate transport in via proton symport (periplasm)
   L-Aspartate [periplasm] + H+ [periplasm] => L-Aspartate [cytosol] + H+ [cytosol]
   Genes: k141_59_28

44. Bicarbonate transport via ABC system (periplasm)
   ATP [cytosol] + H2O [cytosol] + Bicarbonate [periplasm] => ADP [cytosol] + H+ [cytosol] + Bicarbonate [cytosol] + Phosphate [cytosol]
   Genes: k141_70_5

45. Calcium transport via ABC system (periplasm), EC 3.6.3.8
   ATP [cytosol] + Calcium [periplasm] + H2O [cytosol] => ADP [cytosol] + Calcium [cytosol] + H+ [cytosol] + Phosphate [cytosol]
   Genes: k141_66_43

46. Cadmium (Cd+2) transport out via proton antiport (periplasm)
   Cadmium [cytosol] + H+ [periplasm] + Potassium [periplasm] => Cadmium [periplasm] + H+ [cytosol] + Potassium [cytosol]
   Genes: k141_35_42 or (k141_35_42 and k141_35_43)

47. L-Cysteinylglycine (Cys-Gly) transport via ABC system (periplasm)
   ATP [cytosol] + Cys Gly [periplasm] + H2O [cytosol] => ADP [cytosol] + Cys Gly [cytosol] + H+ [cytosol] + Phosphate [cytosol]
   Genes: k141_16_133

48. Choline transport via ABC system (periplasm)
   ATP [cytosol] + Choline [periplasm] + H2O [cytosol] => ADP [cytosol] + Choline [cytosol] + H+ [cytosol] + Phosphate [cytosol]
   Genes: k141_55_24 or (k141_55_23 and k141_55_24)

49. Chloramphenicol transport via diffusion  periplasm to cytosol
   Chloramphenicol [periplasm] => Chloramphenicol [cytosol]

50. CO2 transporter via diffusion (periplasm)
   CO2 [periplasm] <=> CO2 [cytosol]
   Genes: none (spontaneous)

51. Cobalt transport out via proton antiporter (periplasm)
   Co2+ [cytosol] + H+ [periplasm] + Potassium [periplasm] => Co2+ [periplasm] + H+ [cytosol] + Potassium [cytosol]
   Genes: k141_35_42 or (k141_35_42 and k141_35_43)

52. L-carnitine transport via ABC system (periplasm)
   ATP [cytosol] + L-Carnitine [periplasm] + H2O [cytosol] => ADP [cytosol] + L-Carnitine [cytosol] + H+ [cytosol] + Phosphate [cytosol]
   Genes: k141_55_24 or (k141_55_23 and k141_55_24)

53. Crotonobetaine transport via ABC system (periplasm)
   ATP [cytosol] + Crotonobetaine [periplasm] + H2O [cytosol] => ADP [cytosol] + Crotonobetaine [cytosol] + H+ [cytosol] + Phosphate [cytosol]
   Genes: k141_55_23 and k141_55_24

54. Cronobetaine outward transport (H+ antiport)
   Crotonobetaine [periplasm] + H+ [periplasm] <=> Crotonobetaine [cytosol] + H+ [cytosol]

55. Copper transport via ABC system (periplasm), EC 3.6.3.4
   ATP [cytosol] + Copper [periplasm] + H2O [cytosol] => ADP [cytosol] + Copper [cytosol] + H+ [cytosol] + Phosphate [cytosol]
   Genes: k141_11_56 or k141_48_53

56. Cytidine transport in via proton symport (periplasm)
   Cytidine [periplasm] + H+ [periplasm] => Cytidine [cytosol] + H+ [cytosol]
   Genes: k141_38_78

57. Co transport via diffusion (periplasm to cytosol)
   Carbon monoxide [periplasm] <=> Carbon monoxide [cytosol]
   Genes: none (spontaneous)

58. Deoxyadenosine transport in via proton symport (periplasm)
   Deoxyadenosine [periplasm] + H+ [periplasm] => Deoxyadenosine [cytosol] + H+ [cytosol]
   Genes: k141_38_78

59. D-alanine transport via ABC peptide transporter
   D-Alanine [periplasm] + ATP [cytosol] + H2O [cytosol] => ADP [cytosol] + D-Alanine [cytosol] + H+ [cytosol] + Phosphate [cytosol]

60. Deoxycytidine transport in via proton symport (periplasm)
   Deoxycytidine [periplasm] + H+ [periplasm] => Deoxycytidine [cytosol] + H+ [cytosol]
   Genes: k141_38_78

61. Deoxyguanosine transport in via proton symport (periplasm)
   Deoxyguanosine [periplasm] + H+ [periplasm] => Deoxyguanosine [cytosol] + H+ [cytosol]
   Genes: k141_38_78

62. Deoxyinosine transport in via proton symport (periplasm)
   Deoxyinosine [periplasm] + H+ [periplasm] => Deoxyinosine [cytosol] + H+ [cytosol]
   Genes: k141_38_78

63. Deoxy D ribose transport via proton symport periplasm
   Deoxyribose [periplasm] + H+ [periplasm] => Deoxyribose [cytosol] + H+ [cytosol]
   Genes: k141_65_125

64. Deoxyuridine transport in via proton symport (periplasm)
   Deoxyuridine [periplasm] + H+ [periplasm] => Deoxyuridine [cytosol] + H+ [cytosol]
   Genes: k141_38_78

65. 1-deoxy-d-xyluose transport
   1-deoxy-D-xylulose [periplasm] + H+ [periplasm] => 1-deoxy-D-xylulose [cytosol] + H+ [cytosol]

66. D-lactate transport via proton symport (periplasm)
   H+ [periplasm] + D-Lactate [periplasm] => H+ [cytosol] + D-Lactate [cytosol]
   Genes: k141_25_93

67. Ethanol reversible transport via diffusion (periplasm)
   Ethanol [periplasm] <=> Ethanol [cytosol]
   Genes: none (spontaneous)

68. Fatty-acid--CoA ligase (pentanoate / valerate transport via vectoral Co-A coupling)
   ATP [cytosol] + CoA [cytosol] + H+ [periplasm] + Pentanoate [periplasm] => AMP [cytosol] + H+ [cytosol] + Diphosphate [cytosol] + Pentanoyl-CoA [cytosol]
   Genes: k141_31_130 or k141_81_112

69. Formaldehyde transport via diffusion (periplasm)
   Formaldehyde [periplasm] <=> Formaldehyde [cytosol]
   Genes: none (spontaneous)

70. Iron (III) transport via ABC system (GTP) (periplasm)
   Iron (Fe3+) [periplasm] + GTP [cytosol] + H2O [cytosol] => Iron (Fe3+) [cytosol] + GDP [cytosol] + H+ [cytosol] + Phosphate [cytosol]
   Genes: k141_26_35

71. Enterochelin transport2 via ABC system periplasm
   ATP [cytosol] + Enterochelin [cytosol] + H2O [cytosol] => ADP [cytosol] + Enterochelin [periplasm] + H+ [cytosol] + Phosphate [cytosol]
   Genes: k141_17_33

72. Fructose transport via PEP:Pyr PTS (f6p generating) (periplasm)
   D-Fructose [periplasm] + Phosphoenolpyruvate [cytosol] => D-Fructose 6-phosphate [cytosol] + Pyruvate [cytosol]
   Genes: k141_63_18

73. D-fructose transport via PEP:Pyr PTS (periplasm)
   D-Fructose [periplasm] + Phosphoenolpyruvate [cytosol] => D-Fructose 1-phosphate [cytosol] + Pyruvate [cytosol]
   Genes: k141_63_18

74. L-fucose transport via proton symport (periplasm)
   L-Fucose [periplasm] + H+ [periplasm] => L-Fucose [cytosol] + H+ [cytosol]
   Genes: k141_65_125

75. Fumarate transport via proton symport (3 H) (periplasm)
   Fumarate [periplasm] + 3 H+ [periplasm] => Fumarate [cytosol] + 3 H+ [cytosol]
   Genes: k141_81_128

76. D-galactarte transport via proton symport, reversible (periplasm)
   D-Galactarate [periplasm] + H+ [periplasm] => D-Galactarate [cytosol] + H+ [cytosol]
   Genes: k141_25_117 or k141_59_65

77. D-galactose transport via ABC system (periplasm), EC 3.6.3.17
   ATP [cytosol] + D-Galactose [periplasm] + H2O [cytosol] => ADP [cytosol] + D-Galactose [cytosol] + H+ [cytosol] + Phosphate [cytosol]
   Genes: k141_48_101

78. D-galactose transport in via proton symport (periplasm)
   D-Galactose [periplasm] + H+ [periplasm] => D-Galactose [cytosol] + H+ [cytosol]
   Genes: k141_32_119

79. D-glucuronate transport via proton symport, reversible (periplasm)
   D-Glucuronate [periplasm] + H+ [periplasm] => D-Glucuronate [cytosol] + H+ [cytosol]
   Genes: k141_38_250

80. D-glucose transport via PEP:Pyr PTS (periplasm)
   D-Glucose [periplasm] + Phosphoenolpyruvate [cytosol] => D-Glucose 6-phosphate [cytosol] + Pyruvate [cytosol]
   Genes: k141_63_18

81. D-glucose transport in via proton symport (periplasm)
   D-Glucose [periplasm] + H+ [periplasm] => D-Glucose [cytosol] + H+ [cytosol]
   Genes: k141_16_78 or k141_32_119

82. L-glutamine transport via ABC system (periplasm), EC 3.6.3.21
   ATP [cytosol] + L-Glutamine [periplasm] + H2O [cytosol] => ADP [cytosol] + L-Glutamine [cytosol] + H+ [cytosol] + Phosphate [cytosol]
   Genes: k141_25_21 or k141_31_63

83. 4-aminobutyrate/glutamate antiport (periplasm)
   4-Aminobutanoate [cytosol] + L-Glutamate [periplasm] <=> 4-Aminobutanoate [periplasm] + L-Glutamate [cytosol]
   Genes: k141_66_14

84. L-glutamate transport via ABC system (periplasm), EC 3.6.3.21
   ATP [cytosol] + L-Glutamate [periplasm] + H2O [cytosol] => ADP [cytosol] + L-Glutamate [cytosol] + H+ [cytosol] + Phosphate [cytosol]
   Genes: k141_66_70 or k141_7_8

85. L-glutamate transport via proton symport, reversible (periplasm)
   L-Glutamate [periplasm] + H+ [periplasm] => L-Glutamate [cytosol] + H+ [cytosol]
   Genes: k141_59_28

86. Glyceraldehyde facilitated diffusion (periplasm)
   D-Glyceraldehyde [periplasm] <=> D-Glyceraldehyde [cytosol]
   Genes: k141_38_13 or k141_65_76

87. Glycolate transport via proton symport, reversible (periplasm)
   Glycolate [periplasm] + H+ [periplasm] => Glycolate [cytosol] + H+ [cytosol]
   Genes: k141_25_93

88. Glycerol transport via channel (periplasm)
   Glycerol [cytosol] <=> Glycerol [periplasm]
   Genes: k141_38_13 or k141_65_76 (can also be spontaneous)

89. Glycine transport via facillitated diffusion
   Glycine [cytosol] <=> Glycine [periplasm]
   Genes: k141_65_76

90. Guanosine transport in via proton symport (periplasm)
   Guanosine [periplasm] + H+ [periplasm] => Guanosine [cytosol] + H+ [cytosol]
   Genes: k141_38_78

91. Glutathione export via ABC system (cytoplasm to periplasm)
   ATP [cytosol] + Reduced glutathione [cytosol] + H2O [cytosol] => ADP [cytosol] + Reduced glutathione [periplasm] + H+ [cytosol] + Phosphate [cytosol]
   Genes: k141_16_133 or k141_17_33 or k141_66_8 or k141_78_103 or k141_78_105

92. Guanine transport in via proton symport (periplasm)
   Guanine [periplasm] + H+ [periplasm] => Guanine [cytosol] + H+ [cytosol]
   Genes: k141_32_57

93. Guanine transport via diffusion (periplasm)
   Guanine [periplasm] <=> Guanine [cytosol]
   Genes: k141_32_57

94. H2O transport via diffusion (periplasm)
   H2O [periplasm] <=> H2O [cytosol]
   Genes: k141_65_76 (can also be spontaneous)

95. Hydrogen transport diffusion (periplasm)
   Hydrogen [periplasm] <=> Hydrogen [cytosol]
   Genes: (k141_65_84 and k141_65_86) (can also be spontaneous)

96. Mercury  Hg2  transport via diffusion  periplasm to cytoplasm
   Mercury charged 2 [periplasm] => Mercury charged 2 [cytosol]

97. L-histidine transport via ABC system (periplasm), EC 3.6.3.21
   ATP [cytosol] + H2O [cytosol] + L-Histidine [periplasm] => ADP [cytosol] + H+ [cytosol] + L-Histidine [cytosol] + Phosphate [cytosol]
   Genes: k141_38_97 or k141_66_70

98. H+/K+ gastric/non-gastric P-ATPase and ABC ATPase (periplasm), EC 3.6.3.10, 3.6.3.12
   ATP [cytosol] + H2O [cytosol] + Potassium [periplasm] => ADP [cytosol] + H+ [periplasm] + Potassium [cytosol] + Phosphate [cytosol]
   Genes: k141_75_3 and k141_75_4 and k141_75_5

99. L-isoleucine transport via ABC system (periplasm)
   ATP [cytosol] + H2O [cytosol] + L-Isoleucine [periplasm] => ADP [cytosol] + H+ [cytosol] + L-Isoleucine [cytosol] + Phosphate [cytosol]
   Genes: k141_66_70 or k141_7_6 or (k141_48_101 and k141_7_6)

100. Indole transport via proton symport, irreversible (periplasm)
   H+ [periplasm] + Indole [periplasm] => H+ [cytosol] + Indole [cytosol]
   Genes: k141_17_100 or (k141_16_146 and k141_17_100) or (k141_17_100 and k141_27_63)

101. Inosine transport in via proton symport (periplasm)
   H+ [periplasm] + Inosine [periplasm] => H+ [cytosol] + Inosine [cytosol]
   Genes: k141_38_78

102. Lactose transport via proton aniport (periplasm)
   H+ [periplasm] + Lactose [cytosol] => H+ [cytosol] + Lactose [periplasm]
   Genes: k141_82_31

103. L-leucine transport via ABC system (periplasm)
   ATP [cytosol] + H2O [cytosol] + L-Leucine [periplasm] => ADP [cytosol] + H+ [cytosol] + L-Leucine [cytosol] + Phosphate [cytosol]
   Genes: k141_38_97 or k141_66_70 or k141_7_6 or (k141_48_101 and k141_7_6)

104. L-lactate reversible transport via proton symport (periplasm)
   H+ [periplasm] + L-Lactate [periplasm] => H+ [cytosol] + L-Lactate [cytosol]
   Genes: k141_25_93

105. Maltohexaose transport via ABC system (periplasm)
   ATP [cytosol] + H2O [cytosol] + Maltohexaose [periplasm] => ADP [cytosol] + H+ [cytosol] + Maltohexaose [cytosol] + Phosphate [cytosol]
   Genes: k141_25_137 or k141_68_13

106. Maltose transport via ABC system (periplasm), EC 3.6.3.19
   ATP [cytosol] + H2O [cytosol] + Maltose [periplasm] => ADP [cytosol] + H+ [cytosol] + Maltose [cytosol] + Phosphate [cytosol]
   Genes: k141_25_137 or k141_68_13

107. Maltose transport via PEP:Pyr PTS (periplasm)
   Maltose [periplasm] + Phosphoenolpyruvate [cytosol] => Maltose 6'-phosphate [cytosol] + Pyruvate [cytosol]
   Genes: k141_63_18

108. Malate transport via proton symport (3 H) (periplasm)
   3 H+ [periplasm] + L-Malate [periplasm] => 3 H+ [cytosol] + L-Malate [cytosol]
   Genes: k141_81_128

109. D-mannose transport via PEP:Pyr PTS (periplasm)
   D-Mannose [periplasm] + Phosphoenolpyruvate [cytosol] => D-Mannose 6-phosphate [cytosol] + Pyruvate [cytosol]
   Genes: k141_63_18

110. Cytosine transport in via proton symport  periplasm
   5-Methylcytosine [periplasm] + H+ [periplasm] => 5-Methylcytosine [cytosol] + H+ [cytosol]

111. Methanol reversible transport via diffusion (periplasm)
   Methanol [periplasm] <=> Methanol [cytosol]
   Genes: none (spontaneous)

112. L-methionine transport via ABC system (periplasm)
   ATP [cytosol] + H2O [cytosol] + L-Methionine [periplasm] => ADP [cytosol] + H+ [cytosol] + L-Methionine [cytosol] + Phosphate [cytosol]
   Genes: k141_66_70 or k141_71_60 or (k141_16_120 and k141_29_105) or (k141_29_105 and k141_71_60)

113. Magnesium transport in via proton symport (periplasm)
   H+ [periplasm] + Magnesium [periplasm] => H+ [cytosol] + Magnesium [cytosol]
   Genes: k141_65_5

114. Passive diffusion
   M-Xylene [periplasm] <=> M-Xylene [cytosol]

115. Nitrogen exchange, diffusion (periplasm)
   Nitrogen [periplasm] <=> Nitrogen [cytosol]